One subsystem of 1249650.3 (emmamglass/ProbioticsAndWomensHealth), a genome-scale metabolic model of Ehrlichia chaffeensis str. West Paces: 6 reactions and 2 genes.
The model file names no subsystems; reactions are grouped by the subsystem or pathway that their identifiers have in BiGG, VMH, KEGG or MetaCyc, so a group may be only a fragment of its pathway.
The model names genes by KEGG entries, such as bph:Bphy_4909. These are probably homologs, not this organism's own genes.

- CDP-4-dehydro-3,6-dideoxy-D-glucose + H2O + NAD <=> CDP-4-dehydro-6-deoxy-D-glucose + NADH + H+ in the cytosol. CDP-4-dehydro-3,6-dideoxy-D-glucose:NAD+ 3-oxydoreductase (EC 1.17.1.1), encoded by bph:Bphy_4909.
- H2O + NADP + CDP-4-dehydro-3,6-dideoxy-D-glucose <=> NADPH + H+ + CDP-4-dehydro-6-deoxy-D-glucose in the cytosol. CDP-4-dehydro-3,6-dideoxy-D-glucose:NADP+ 3-oxydoreductase (EC 1.17.1.1), encoded by bph:Bphy_4909.
- D-Glucosamine1-phosphate + Acetyl-CoA => CoA + H+ + N-Acetyl-D-glucosamine1-phosphate in the cytosol. Glucosamine-1-Phosphate N-Acetyltransferase (EC 2.3.1.157), encoded by cle:Clole_1100.
- N-Acetyl-D-glucosamine1-phosphate + UTP <=> UDP-N-acetylglucosamine + PPi in the cytosol. Udp-N-Acetylglucosamine Diphosphorylase (EC 2.7.7.23), encoded by cle:Clole_1100.
- UDP-N-acetylglucosamine + Phosphoenolpyruvate => UDP-N-acetylglucosamine enolpyruvate + Phosphate in the cytosol. Phosphoenolpyruvate:Udp-N-Acetyl-D-Glucosamine 1-Carboxyvinyl-Transferase (EC 2.5.1.7), no gene assigned.
- NADP + UDP-MurNAc <=> UDP-N-acetylglucosamine enolpyruvate + NADPH + H+ in the cytosol. UDP-N-acetylmuramate:NADP+ oxidoreductase (EC 1.1.1.158, 1.3.1.98), no gene assigned.

Genes: bph:Bphy_4909, cle:Clole_1100

Subsystem: Amino sugar and nucleotide sugar metabolism